Lactobacillus crispatus strain VMC7 (Tjmoutinho/Lactobacillus): Amino sugar and nucleotide sugar metabolism
Organism: Lactobacillus crispatus
14 reactions and 13 genes.
The model file names no subsystems; reactions are grouped by the subsystem or pathway that their identifiers have in BiGG, VMH, KEGG or MetaCyc, so a group may be only a fragment of its pathway.

1. N-Acetylneuraminate pyruvate-lyase (N-acetyl-D-mannosamine-forming), EC 2.7.1.59, 4.1.3.3, 4.2.1.66
   Neu5Ac <=> Pyruvate + N-Acetyl-D-mannosamine  (cytosol)
   Genes: 47770__SBML_DOT SBML_DOT__peg_._1911 or 47770__SBML_DOT SBML_DOT__peg_._1911

2. CDP-3,6-dideoxy-D-glucose 2-epimerase, EC 5.1.3.10
   CDPparatose <=> CDPtyvelose  (cytosol)
   Genes: 47770__SBML_DOT SBML_DOT__peg_._728

3. N-Acetyl-D-glucosamine-6-phosphate amidohydrolase, EC 3.5.1.25
   H2O + N-Acetyl-D-glucosamine 6-phosphate <=> Acetate + D-Glucosamine phosphate  (cytosol)
   Genes: 47770__SBML_DOT SBML_DOT__peg_._1919 or 47770__SBML_DOT SBML_DOT__peg_._441

4. D-glucosamine-6-phosphate aminohydrolase (ketol isomerizing), EC 3.5.99.6
   H2O + D-Glucosamine phosphate => NH3 + D-fructose-6-phosphate  (cytosol)
   Genes: 47770__SBML_DOT SBML_DOT__peg_._601

5. D-Glucosamine 1-phosphate 1,6-phosphomutase, EC 5.4.2.10
   D-Glucosamine1-phosphate <=> D-Glucosamine phosphate  (cytosol)
   Genes: 47770__SBML_DOT SBML_DOT__peg_._1239

6. N-Acetyl-D-glucosamine 6-phosphate 2-epimerase, EC 5.1.3.9
   N-Acetyl-D-glucosamine 6-phosphate <=> N-Acetylmannosamine 6-phosphate  (cytosol)
   Genes: 47770__SBML_DOT SBML_DOT__peg_._1918

7. UDP-N-acetylmuramate:NADP+ oxidoreductase, EC 1.1.1.158, 1.3.1.98
   NADP + UDP-MurNAc <=> NADPH + H+ + UDP-N-acetylglucosamine enolpyruvate  (cytosol)
   Genes: 47770__SBML_DOT SBML_DOT__peg_._1246

8. Phosphoenolpyruvate:UDP-N-acetyl-D-glucosamine 1-carboxyvinyl-transferase, EC 2.5.1.7
   UDP-N-acetylglucosamine + Phosphoenolpyruvate <=> Phosphate + UDP-N-acetylglucosamine enolpyruvate  (cytosol)
   Genes: 47770__SBML_DOT SBML_DOT__peg_._751

9. Acetyl-CoA:D-glucosamine-1-phosphate N-acetyltransferase, EC 2.3.1.157
   Acetyl-CoA + D-Glucosamine1-phosphate => CoA + H+ + N-Acetyl-D-glucosamine1-phosphate  (cytosol)
   Genes: 47770__SBML_DOT SBML_DOT__peg_._988 and 47770__SBML_DOT SBML_DOT__peg_._988

10. UTP:N-acetyl-alpha-D-glucosamine-1-phosphate uridylyltransferase, EC 2.7.7.23
   UTP + N-Acetyl-D-glucosamine1-phosphate <=> PPi + UDP-N-acetylglucosamine  (cytosol)
   Genes: 47770__SBML_DOT SBML_DOT__peg_._988 and 47770__SBML_DOT SBML_DOT__peg_._988

11. UDP-N-acetyl-D-glucosamine 2-epimerase, EC 3.2.1.183, 5.1.3.14
   H2O + UDP-N-acetylglucosamine => UDP + N-Acetyl-D-mannosamine  (cytosol)
   Genes: 47770__SBML_DOT SBML_DOT__peg_._728

12. UDP-N-acetyl-D-glucosamine 4-epimerase, EC 5.1.3.2, 5.1.3.7
   UDP-N-acetylglucosamine <=> UDP-N-acetyl-D-galactosamine  (cytosol)
   Genes: 47770__SBML_DOT SBML_DOT__peg_._1096

13. UDP-N-acetyl-D-glucosamine 2-epimerase, EC 5.1.3.14
   UDP-N-acetylglucosamine <=> UDP-N-acetyl-D-mannosamine  (cytosol)
   Genes: 47770__SBML_DOT SBML_DOT__peg_._728

14. ATP:D-galacturonate 1-phosphotransferase, EC 2.7.1.44
   ATP + D-Galacturonate <=> ADP + H+ + D-Galacturonate 1-phosphate  (cytosol)
   Genes: 47770__SBML_DOT SBML_DOT__peg_._1650

Genes: 47770__SBML_DOT, SBML_DOT__peg_._1911, SBML_DOT__peg_._728, SBML_DOT__peg_._1096, SBML_DOT__peg_._1919, SBML_DOT__peg_._441, SBML_DOT__peg_._601, SBML_DOT__peg_._1918, SBML_DOT__peg_._1246, SBML_DOT__peg_._751, SBML_DOT__peg_._988, SBML_DOT__peg_._1650, SBML_DOT__peg_._1239